Pathway: Streptomycin biosynthesis - Dechloromonas sp. TW-R-39-2
KEGG pathway dech00521
Organism: Dechloromonas sp. TW-R-39-2 (Prokaryotes > Bacteria > Betaproteobacteria > Dechloromonas)
Genes are placed on KEGG's reference pathway by orthology. The organism may not use every step.
Class: Metabolism > Biosynthesis of other secondary metabolites

dTDP-L-Rha biosynthesis, Glc-1P => dTDP-L-Rha (module M00793, complete in this genome):
(1) D-Glucose 1-phosphate => dTDP-glucose. dTTP + D-Glucose 1-phosphate <=> Diphosphate + dTDP-glucose (R02328, EC 2.7.7.24). Catalysed by glucose-1-phosphate thymidylyltransferase: rfbA (GBK02_12570).
(2) dTDP-glucose => dTDP-4-oxo-6-deoxy-D-glucose. dTDP-glucose <=> dTDP-4-oxo-6-deoxy-D-glucose + H2O (R06513, EC 4.2.1.46). Catalysed by dTDP-glucose 4,6-dehydratase: rfbB (GBK02_12575).
(3) dTDP-4-oxo-6-deoxy-D-glucose <=> dTDP-4-dehydro-beta-L-rhamnose (R06514, EC 5.1.3.13). Catalysed by dTDP-4-dehydrorhamnose 3,5-epimerase: rfbC (GBK02_12565), rfbC (GBK02_14310).
(4) dTDP-4-dehydro-beta-L-rhamnose => dTDP-L-rhamnose. dTDP-L-rhamnose + NADP+ <=> dTDP-4-dehydro-beta-L-rhamnose + NADPH + H+ (R02777, EC 1.1.1.133). Catalysed by dTDP-4-dehydrorhamnose reductase: rfbD (GBK02_09555).

Further reactions:
  D-Glucose 1-phosphate <=> D-Glucose 6-phosphate (R08639, EC 5.4.2.2). Catalysed by phosphomannomutase / phosphoglucomutase: GBK02_05805.
  1D-myo-Inositol 3-phosphate => myo-Inositol. 1D-myo-Inositol 3-phosphate + H2O <=> myo-Inositol + Orthophosphate (R01187, EC 3.1.3.25). Catalysed by myo-inositol-1(or 4)-monophosphatase: GBK02_08665.

Modules complete in this genome:
  dTDP-L-Rha biosynthesis, Glc-1P => dTDP-L-Rha (M00793)
